docosahexaenoate biosynthesis III (6-desaturase, mammals) in an organism or community that the file does not name
Subsystem of filtered-Reactions.tbl (DriesClose/Validation-PaRMMoSaHN), a genome-scale metabolic model of an organism or community that the file does not name. It holds 24 reactions and 2 genes.

reaction | equation | compartment | EC | gene rule | PMID
rxn00598_c0: Succinyl-CoA:acetyl-CoA C-acyltransferase | CoA + 3-Oxoadipyl-CoA → Acetyl-CoA + Succinyl-CoA | cytosol | 2.3.1.9, 2.3.1.16 | OCPOBL_18985 | -
rxn00676_c0: acetyl-CoA:propanoyl-CoA 2-C-acetyltransferase | Acetyl-CoA + Propionyl-CoA ⇌ CoA + 2-Methylacetoacetyl-CoA | cytosol | 2.3.1.9, 2.3.1.16 | OCPOBL_18985 | -
rxn00874_c0: butanoyl-CoA:acetyl-CoA C-butanoyltransferase | Acetyl-CoA + Butyryl-CoA ⇌ CoA + 3-Oxohexanoyl-CoA | cytosol | 2.3.1.9, 2.3.1.16 | OCPOBL_18985 | -
rxn02680_c0: Octanoyl-CoA:acetyl-CoA C-acyltransferase | Acetyl-CoA + Octanoyl-CoA ⇌ CoA + 3-Oxodecanoyl-CoA | cytosol | 2.3.1.9, 2.3.1.16 | OCPOBL_18985 | -
rxn02804_c0: myristoyl-CoA:acetylCoA C-myristoyltransferase | Acetyl-CoA + Myristoyl-CoA ⇌ CoA + 3-Oxopalmitoyl-CoA | cytosol | 2.3.1.9, 2.3.1.16 | OCPOBL_18985 | -
rxn03243_c0: Decanoyl-CoA:acetyl-CoA C-acyltransferase | Acetyl-CoA + Decanoyl-CoA ⇌ CoA + 3-Oxododecanoyl-CoA | cytosol | 2.3.1.9, 2.3.1.16 | OCPOBL_18985 | -
rxn03248_c0: Hexanoyl-CoA:acetyl-CoA C-acyltransferase | Acetyl-CoA + Hexanoyl-CoA ⇌ CoA + 3-Oxooctanoyl-CoA | cytosol | 2.3.1.9, 2.3.1.16 | OCPOBL_18985 | -
rxn03796_c0: rxn03796 | CoA + Benzoyl acetyl-CoA ⇌ H+ + Acetyl-CoA + Benzoyl-CoA | cytosol | 2.3.1.9, 2.3.1.16 | OCPOBL_18985 | -
rxn05831_c0: Acyl-CoA:acetyl-CoA C-acyltransferase | Acetyl-CoA + Acyl-CoA ⇌ CoA + 3-Oxoacyl-CoA | cytosol | 2.3.1.9, 2.3.1.16 | OCPOBL_18985 | -
rxn06510_c0: Lauroyl-CoA:acetyl-CoA C-acyltransferase | Acetyl-CoA + Lauroyl-CoA ⇌ CoA + 3-Oxotetradecanoyl-CoA | cytosol | 2.3.1.9, 2.3.1.16 | OCPOBL_18985 | -
rxn07681_c0: rxn07681 | Acetyl-CoA + OPC6-CoA ⇌ CoA + 3-Oxo-OPC8-CoA | cytosol | 2.3.1.9, 2.3.1.16 | OCPOBL_18985 | -
rxn07685_c0: rxn07685 | Acetyl-CoA + OPC4-CoA ⇌ CoA + 3-Oxo-OPC6-CoA | cytosol | 2.3.1.9, 2.3.1.16 | OCPOBL_18985 | -
rxn07689_c0: rxn07689 | Acetyl-CoA + (+)-7-Isojasmonic acid CoA ⇌ CoA + 3-Oxo-OPC4-CoA | cytosol | 2.3.1.9, 2.3.1.16 | OCPOBL_18985 | -
rxn07727_c0: rxn07727 | Acetyl-CoA + (4Z,7Z,10Z,13Z,16Z,19Z)-Docosahexaenoyl-CoA ⇌ CoA + (6Z,9Z,12Z,15Z,18Z,21Z)-3-Oxotetracosahexa-6,9,12,15,18,21-enoyl-CoA | cytosol | 2.3.1.9, 2.3.1.16 | OCPOBL_18985 | -
rxn07743_c0: rxn07743 | Acetyl-CoA + (4Z,7Z,10Z,13Z,16Z)-Docosapentaenoyl-CoA ⇌ CoA + (6Z,9Z,12Z,15Z,18Z)-3-Oxotetracosapenta-6,9,12,15,18-enoyl-CoA | cytosol | 2.3.1.9, 2.3.1.16 | OCPOBL_18985 | -
rxn07880_c0: 7-methyl-3-oxo-6-octenoyl-CoA:acetyl-CoA C-acyltransferase | CoA + 7-Methyl-3-oxo-6-octenoyl-CoA ⇌ Acetyl-CoA + 5-Methylhex-4-enoyl-CoA | cytosol | 2.3.1.9, 2.3.1.16 | OCPOBL_18985 | -
rxn07884_c0: 3-methylcrotonyl-CoA:acetyl-CoA C-acyltransferase | CoA + 5-Methyl-3-oxo-4-hexenoyl-CoA ⇌ H+ + Acetyl-CoA + Dimethylacryloyl-CoA | cytosol | 2.3.1.9, 2.3.1.16 | OCPOBL_18985 | -
rxn03288_c0: acetyl-CoA C-acyltransferase, putative / 3-ketoacyl-CoA thiolase, putative | CoA + 3alpha,7alpha-Dihydroxy-5beta-24-oxocholestanoyl-CoA → Propionyl-CoA + Chenodeoxyglycocholoyl-CoA | cytosol | 2.3.1.9, 2.3.1.16 | OCPOBL_18985 | -
rxn08767_c0: 3-ketoacyl-CoA thiolase | CoA + 3-Oxostearoyl-CoA → H+ + Acetyl-CoA + Palmitoyl-CoA | cytosol | 2.3.1.9, 2.3.1.16 | OCPOBL_18985 | -
rxn09476_c0: acyl-CoA oxidase (hexadecanoyl-CoA), peroxisomal | O2 + Palmitoyl-CoA → H2O2 + (2E)-Hexadecenoyl-CoA | cytosol | 1.3.3.6 | OCPOBL_03355 | -
rxn09475_c0: acyl-CoA oxidase (octadecanoyl-CoA), peroxisomal | H+ + O2 + strcoa → H2O2 + (2E)-Octadecenoyl-CoA | cytosol | 1.3.3.6 | OCPOBL_03355 | -
rxn09477_c0: acyl-CoA oxidase | O2 + Myristoyl-CoA → H2O2 + (2E)-Tetradecenoyl-CoA | cytosol | 1.3.3.6 | OCPOBL_03355 | -
rxn09478_c0: acyl-CoA oxidase (dodecanoyl-CoA), peroxisomal | O2 + Lauroyl-CoA → H2O2 + (2E)-Dodecenoyl-CoA | cytosol | 1.3.3.6 | OCPOBL_03355 | -
rxn09479_c0: acyl-CoA oxidase (decanoyl-CoA), peroxisomal | O2 + Decanoyl-CoA → H2O2 + (2E)-Decenoyl-CoA | cytosol | 1.3.3.6 | OCPOBL_03355 | -

Genes: OCPOBL_18985, OCPOBL_03355